1950396.0 (lanl/friendlyNets): Phenylalanine metabolism
Organism: Bacteroidales bacterium UBA1217
3 reactions and 8 genes.
The model file names no subsystems; reactions are grouped by the subsystem or pathway that their identifiers have in BiGG, VMH, KEGG or MetaCyc, so a group may be only a fragment of its pathway.

reaction | equation | compartment | EC | gene rule | PMID
rxn00171_c0: acetaldehyde:NAD+ oxidoreductase (CoA-acetylating) | Acetaldehyde + NAD + CoA <-> NADH + Acetyl-CoA + H+ | cytosol | 1.2.1.10 | MDA3824282.1 or MDA3821900.1 or MDA3821302.1 or MDA3823332.1 or MDA3824282.1 | -
rxn00540_c0: 4-hydroxy-2-oxopentanoate pyruvate-lyase (acetaldehyde-forming) | Pyruvate + Acetaldehyde <-> 4-Hydroxy-2-oxovalerate | cytosol | 4.1.3.39 | MDA3823452.1 | -
rxn00493_c0: L-Phenylalanine:2-oxoglutarate aminotransferase | 2-Oxoglutarate + L-Phenylalanine <-> L-Glutamate + Phenylpyruvate | cytosol | 2.6.1.1, 2.6.1.5, 2.6.1.57 | MDA3822696.1 or MDA3823045.1 or MDA3823002.1 | -

Genes: MDA3824282.1, MDA3821900.1, MDA3821302.1, MDA3823332.1, MDA3823452.1, MDA3822696.1, MDA3823045.1, MDA3823002.1